1,6-Anhydro-N-acetylmuramic Acid Recycling (SMP0679087)

Organism: Bacteroides thetaiotaomicron
Category: Metabolite Pathway / Metabolic
Propagated by homology from SMP0002076

Description:
Most bacteria, including Escherichia coli, are composed of murein which protects and stabilizes the cell wall. Over half of the murein is broken down by Escherichia coli and recycled for the next generation. The main muropeptide is GlcNAc-anhydro-N-acetylmuramic acid (anhMurNAc)-l-Ala-γ-d-Glu-meso-Dap-d-Ala which enters the cytoplasm by AmpG protein. The peptide is then released from the muropeptide. 1,6-Anhydro-N-acetylmuramic acid (anhMurNAc) is recycled by its conversion to N-acetylglucosamine-phosphate (GlcNAc-P). The sugar is phosphorylated by anhydro-N-acetylmuramic acid kinase (AnmK) to produce MurNAc-P. Etherase cleaves MurNAc-P to produce N-acetyl-D-glucosamine 6-phosphate. The product can undergo further degradation or be recycled into peptidoglycan monomers. The pathway's final product is a peptidoglycan biosynthesis precursor, UDP-N-acetyl-α-D-muramate. The enzyme muropeptide ligase (mpl), attaches the recovered Ala-Glu-DAP tripeptide to the precursor UDP-N-acetyl-α-D-muramate to return to the peptide to the peptidoglycan biosynthetic pathway to synthesize the cell wall.